Pentose and glucuronate interconversions in Streptococcus pneumoniae EU NP01
Subsystem of AGORA2 Streptococcus pneumoniae EU NP01, a genome-scale metabolic model of Streptococcus pneumoniae EU NP01, version 2.01. It holds 6 reactions and 4 genes.

- L-arabinitol + NADP+ <=> L-arabinose + H+ + NADPH in the cytosol. L-arabinitol:NADP oxidoreductase (EC 1.1.1.21), encoded by SPAR136_RS10535.
- L-arabinose <=> L-Ribulose in the cytosol. L-arabinose isomerase (EC 5.3.1.4), no gene assigned.
- 2-Dehydro-3-deoxy-D-gluconate + ATP => 2-Dehydro-3-deoxy-D-gluconate 6-phosphate + ADP + H+ in the cytosol. 2-dehydro-3-deoxygluconokinase (EC 2.7.1.178, 2.7.1.45), encoded by SPAR136_RS0102585.
- L-Ribulose 5-phosphate <=> L-Xylulose 5-phosphate in the cytosol. L-ribulose-5-phosphate 3-epimerase (EC 5.1.3.22, 5.-.-.-), encoded by 760877.3.2011_38.peg.
- L-Ribulose 5-phosphate <=> D-xylulose 5-phosphate(2-) in the cytosol. L-ribulose-phosphate 4-epimerase (EC 5.1.3.4), encoded by SPAR136_RS13610.
- aldehydo-D-xylose <=> D-xylulose in the cytosol. xylose isomerase (EC 5.3.1.5), no gene assigned.

Genes: SPAR136_RS10535, SPAR136_RS0102585, 760877.3.2011_38.peg, SPAR136_RS13610